1,3-dimethylbenzene degradation to 3-methylbenzoate in an organism or community that the file does not name
Subsystem of Mada85 (Talon-Jost/SynCom), a genome-scale metabolic model of an organism or community that the file does not name. It holds 8 reactions and 8 genes.

reaction | equation | compartment | EC | gene rule | PMID
rxn00957_c0: 4-hydroxybenzaldehyde:NAD+ oxidoreductase | H2O + NAD + p-Hydroxybenzaldehyde <=> 2 H+ + NADH + 4-Hydroxybenzoate | cytosol | 1.2.1.28 | gnl_DSMZ_unitig_0_quiver_consensus_1029169_1030584 or gnl_DSMZ_unitig_0_quiver_consensus_1041506_1042924 or gnl_DSMZ_unitig_0_quiver_consensus_2522823_2521333 or gnl_DSMZ_unitig_0_quiver_consensus_2972428_2973930 or gnl_DSMZ_unitig_0_quiver_consensus_3159363_3157924 | -
rxn01032_c0: Benzaldehyde:NAD+ oxidoreductase | H2O + NAD + Benzaldehyde <=> 2 H+ + NADH + Benzoate | cytosol | 1.2.1.29 | gnl_DSMZ_unitig_0_quiver_consensus_1029145_1030572 or gnl_DSMZ_unitig_0_quiver_consensus_1041506_1042924 or gnl_DSMZ_unitig_0_quiver_consensus_1611197_1609722 or gnl_DSMZ_unitig_0_quiver_consensus_2522823_2521333 or gnl_DSMZ_unitig_0_quiver_consensus_2972428_2973930 or gnl_DSMZ_unitig_0_quiver_consensus_3159363_3157924 | -
rxn01902_c0: Phenylethylalcohol:NAD+ oxidoreductase | NAD + 2-phenylethanol <=> H+ + NADH + alpha-Tolualdehyde | cytosol | 1.1.1.1 | gnl_DSMZ_unitig_0_quiver_consensus_2972140_2971001 | -
rxn02996_c0: 4-Hydroxyphenylethanol:NAD+ oxidoreductase | NAD + Tyrosol <=> H+ + NADH + 4-Hydroxyphenylacetaldehyde | cytosol | 1.1.1.1 | gnl_DSMZ_unitig_0_quiver_consensus_2972140_2971001 | -
rxn03601_c0: p-Methylbenzaldehyde:NADP+ oxidoreductase | H2O + NADP + p-Tolualdehyde <=> 2 H+ + NADPH + Toluate | cytosol | 1.2.1.28 | gnl_DSMZ_unitig_0_quiver_consensus_1029169_1030584 or gnl_DSMZ_unitig_0_quiver_consensus_1041506_1042924 or gnl_DSMZ_unitig_0_quiver_consensus_2522823_2521333 or gnl_DSMZ_unitig_0_quiver_consensus_2972428_2973930 | -
rxn03934_c0: rxn03934 | H2O + NADP + o-Tolualdehyde <=> 2 H+ + NADPH + o-Toluate | cytosol | 1.2.1.28 | gnl_DSMZ_unitig_0_quiver_consensus_1029169_1030584 or gnl_DSMZ_unitig_0_quiver_consensus_1041506_1042924 or gnl_DSMZ_unitig_0_quiver_consensus_2522823_2521333 or gnl_DSMZ_unitig_0_quiver_consensus_2972428_2973930 | -
rxn03935_c0: rxn03935 | H2O + NADP + m-Tolualdehyde <=> 2 H+ + NADPH + m-toluate | cytosol | 1.2.1.28 | gnl_DSMZ_unitig_0_quiver_consensus_1029169_1030584 or gnl_DSMZ_unitig_0_quiver_consensus_1041506_1042924 or gnl_DSMZ_unitig_0_quiver_consensus_2522823_2521333 or gnl_DSMZ_unitig_0_quiver_consensus_2972428_2973930 | -
rxn07482_c0: 3-hydroxybenzaldehyde:NAD+ oxidoreductase | H2O + NAD + 3-Hydroxybenzaldehyde <=> 2 H+ + NADH + 3-Hydroxybenzoate | cytosol | 1.2.1.28 | gnl_DSMZ_unitig_0_quiver_consensus_1029169_1030584 or gnl_DSMZ_unitig_0_quiver_consensus_1041506_1042924 or gnl_DSMZ_unitig_0_quiver_consensus_2522823_2521333 or gnl_DSMZ_unitig_0_quiver_consensus_2972428_2973930 or gnl_DSMZ_unitig_0_quiver_consensus_3159363_3157924 | -